One subsystem of BU (cumbof/muODE), a genome-scale metabolic model of an organism or community that the file does not name: 20 reactions and 3 genes.

- H+ + H2O + Adenosine => NH3 + Inosine in the cytosol. Adenosine aminohydrolase (EC 3.5.4.4), encoded by CP102263_1_1694.
- Phosphate + Inosine <=> Ribose 1-phosphate + HYXN in the cytosol. inosine:phosphate alpha-D-ribosyltransferase (EC 2.4.2.1), encoded by CP102263_1_1694 or CP102263_1_1890.
- PRPP + HYXN => H+ + PPi + IMP in the cytosol. IMP:diphosphate phospho-D-ribosyltransferase (EC 2.4.2.8), no gene assigned.
- Phosphate + Deoxyinosine <=> HYXN + deoxyribose-1-phosphate in the cytosol. Deoxyinosine:orthophosphate ribosyltransferase (EC 2.4.2.1), encoded by CP102263_1_1694 or CP102263_1_1890.
- Phosphate + Deoxyguanosine <=> Guanine + deoxyribose-1-phosphate in the cytosol. Deoxyguanosine:orthophosphate ribosyltransferase (EC 2.4.2.1), encoded by CP102263_1_1694 or CP102263_1_1890.
- PRPP + Guanine => H+ + PPi + GMP in the cytosol. GMP:diphosphate 5-phospho-alpha-D-ribosyltransferase (EC 2.4.2.7), encoded by CP102263_1_1030.
- Phosphate + Guanosine <=> Ribose 1-phosphate + Guanine in the cytosol. guanosine:phosphate alpha-D-ribosyltransferase (EC 2.4.2.1), encoded by CP102263_1_1694 or CP102263_1_1890.
- Phosphate + Adenosine <=> Adenine + Ribose 1-phosphate in the cytosol. Adenosine:phosphate alpha-D-ribosyltransferase (EC 2.4.2.1), encoded by CP102263_1_1694 or CP102263_1_1890.
- PRPP + Adenine => H+ + AMP + PPi in the cytosol. AMP:diphosphate phospho-D-ribosyltransferase (EC 2.4.2.7), encoded by CP102263_1_1030.
- Phosphate + Deoxyadenosine <=> Adenine + deoxyribose-1-phosphate in the cytosol. Deoxyadenosine:orthophosphate ribosyltransferase (EC 2.4.2.1), encoded by CP102263_1_1694 or CP102263_1_1890.
- Phosphate + Deoxyuridine <=> Uracil + deoxyribose-1-phosphate in the cytosol. deoxyuridine:orthophosphate 2-deoxy-D-ribosyltransferase (EC 2.4.2.1), encoded by CP102263_1_1694 or CP102263_1_1890.
- Phosphate + Nebularine <=> Ribose 1-phosphate + Purine in the cytosol. purine-nucleoside:phosphate ribosyltransferase (EC 2.4.2.1), encoded by CP102263_1_1694 or CP102263_1_1890.
- Phosphate + N-Ribosylnicotinamide => H+ + Ribose 1-phosphate + Nicotinamide in the cytosol. N-Ribosylnicotinamide:orthophosphate ribosyltransferase (EC 2.4.2.1), encoded by CP102263_1_1694 or CP102263_1_1890.
- Phosphate + Nicotinate D-ribonucleoside => H+ + Ribose 1-phosphate + Niacin in the cytosol. Nicotinate D-ribonucleoside:orthophosphate ribosyltransferase (EC 2.4.2.1), encoded by CP102263_1_1694 or CP102263_1_1890.
- Phosphate + Xanthosine => Ribose 1-phosphate + XAN in the cytosol. Xanthosine:orthophosphate ribosyltransferase (EC 2.4.2.1), encoded by CP102263_1_1694 or CP102263_1_1890.
- PRPP + XAN => H+ + PPi + XMP in the cytosol. XMP:pyrophosphate phosphoribosyltransferase (EC 2.4.2.8), no gene assigned.
- H+ + H2O + Deoxyadenosine => NH3 + Deoxyinosine in the cytosol. Deoxyadenosine aminohydrolase (EC 3.5.4.4), encoded by CP102263_1_1694.
- PRPP + Mercaptopurine <=> PPi + 6-Thioinosine 5'-monophosphate in the cytosol. 6-thioinosine 5'-monophosphate:diphosphate phospho-D-ribosyltransferase (EC 2.4.2.8), no gene assigned.
- PRPP + 6-Methylmercaptopurine => PPi + 6-Methylthioinosine-5'-monophosphate in the cytosol. 6-methylthiopurine 5'-monophosphate ribonucleotide:diphosphate phospho-D-ribosyltransferase (EC 2.4.2.8), no gene assigned.
- PRPP + Thioguanine <=> PPi + 6-Thioguanosine monophosphate in the cytosol. 6-thioguanosine monophosphate:diphosphate phospho-D-ribosyltransferase (EC 2.4.2.8), no gene assigned.

Subsystem: adenine and adenosine salvage III